Nucleotide excision repair - Vibrio sp. sp1
KEGG pathway vip03420
Organism: Vibrio sp. sp1 (Prokaryotes > Bacteria > other Gammaproteobacteria > Vibrio)
Derived from the reference map by orthology, which does not show that the pathway is active here.
Class: Genetic Information Processing > Replication and repair

Genes:
  mfd (H9L11_11875): (GenBank) transcription-repair coupling factor [K03723; EC 5.6.2.4]
  uvrA (H9L11_04755): (GenBank) excinuclease ABC subunit UvrA [K03701]
  uvrB (H9L11_01715): (GenBank) excinuclease ABC subunit UvrB [K03702]
  uvrC (H9L11_00950): (GenBank) excinuclease ABC subunit UvrC [K03703]
  uvrD (H9L11_06430): (GenBank) DNA helicase II [K03657; EC 5.6.2.4]
  polA (H9L11_07355): (GenBank) DNA polymerase I [K02335; EC 2.7.7.7]
  ligA (H9L11_11050): (GenBank) NAD-dependent DNA ligase LigA [K01972; EC 6.5.1.2]
